AGORA2 Ruminococcaceae nov ERR1022336: Fructose and mannose metabolism
Organism: Ruminococcaceae nov ERR1022336
5 reactions and 4 genes.

1. D-Fructose 1-Phosphate D-Glyceraldehyde-3-Phosphate-Lyase, EC 4.1.2.13
   D-Fructose 1-phosphate <-> Dihydroxyacetone phosphate + D-Glyceraldehyde  (cytosol)
   Genes: ERR1022336.contigs.RAST.CDS.2012

2. Hexokinase (D-Fructose:ATP), EC 2.7.1.1, 2.7.1.4
   ATP + D-Fructose -> ADP + D-Fructose 6-phosphate + H+  (cytosol)
   Genes: ERR1022336.contigs.RAST.CDS.2307

3. D-Fructose-6-phosphate D-erythrose-4-phosphate-lyase, EC 4.1.2.22
   D-Fructose 6-phosphate + phosphate -> Acetyl phosphate + D-Erythrose 4-phosphate + H2O  (cytosol)
   Genes: ERR1022336.contigs.RAST.CDS.581

4. mannose-1-phosphate guanylyltransferase, EC 2.7.7.13
   GTP + H+ + D-Mannose 1-phosphate -> GDP-alpha-D-mannose(2-) + Diphosphate  (cytosol)
   Genes: ERR1022336.contigs.RAST.CDS.365

5. Phosphomannomutase, EC 5.4.2.8
   D-Mannose 1-phosphate <-> D-Mannose 6-phosphate  (cytosol)
   Genes: ERR1022336.contigs.RAST.CDS.365